bin_35_metaspades (gzampieri/coco_paper): Pyruvate metabolism
Organism: an organism or community that the file does not name
10 reactions and 12 genes.
The model file names no subsystems; reactions are grouped by the subsystem or pathway that their identifiers have in BiGG, VMH, KEGG or MetaCyc, so a group may be only a fragment of its pathway.

- Acetate + ATP <-> Acetyl phosphate + ADP in the cytosol. Acetate kinase (EC 2.7.2.15), encoded by bin_35_metaspades__1_487.
- Acetyl-CoA + Phosphate <-> Acetyl phosphate + CoA in the cytosol. Phosphotransacetylase (EC 2.3.1.8), encoded by bin_35_metaspades__2_344.
- Ethanol + NAD+ <-> Acetaldehyde + H+ + NADH in the cytosol. Alcohol dehydrogenase (ethanol) (EC 1.1.1.71), encoded by bin_35_metaspades__3_46.
- Acetaldehyde + CoA + NAD+ <-> Acetyl-CoA + H+ + NADH in the cytosol. Acetaldehyde dehydrogenase (acetylating) (EC 1.2.1.10), encoded by bin_35_metaspades__3_201.
- L-Lactate <-> D-Lactate in the cytosol. Lactate racemase (EC 5.1.2.1), encoded by bin_35_metaspades__2_254.
- Reduced glutathione + D-Lactaldehyde + NAD+ <-> H+ + (R)-S-Lactoylglutathione + NADH in the cytosol. D-Lactaldehyde NAD+ oxidoreductase (glutathione-formylating), no gene assigned.
- ATP [cytosol] + H2O [cytosol] + Sodium [cytosol] -> ADP [cytosol] + H+ [cytosol] + Phosphate [cytosol] + Sodium [extracellular space]. Sodium transport out via ABC system (EC 3.6.3.15, 3.6.3.7), encoded by bin_35_metaspades__4_109.
- H+ + Oxaloacetate -> CO2 + Pyruvate in the cytosol. Oxaloacetate decarboxylase (EC 4.1.1.3), encoded by bin_35_metaspades__1_554 or bin_35_metaspades__2_199 or (bin_35_metaspades__1_554 and bin_35_metaspades__2_199).
- CoA + Pyruvate -> Acetyl-CoA + Formate in the cytosol. Pyruvate formate lyase (EC 2.3.1.54), encoded by bin_35_metaspades__5_38 or (bin_35_metaspades__2_278 and bin_35_metaspades__2_279).
- CoA + 2 Flavodoxin semi oxidized + Pyruvate -> Acetyl-CoA + CO2 + 2 Flavodoxin reduced + H+ in the cytosol. Pyruvate synthase, encoded by bin_35_metaspades__2_460.

Genes: bin_35_metaspades__3_201, bin_35_metaspades__1_487, bin_35_metaspades__3_46, bin_35_metaspades__2_254, bin_35_metaspades__4_109, bin_35_metaspades__1_554, bin_35_metaspades__2_199, bin_35_metaspades__5_38, bin_35_metaspades__2_278, bin_35_metaspades__2_279, bin_35_metaspades__2_460, bin_35_metaspades__2_344